Teichoic acid biosynthesis - Pantoea sp. SO10
KEGG pathway pans00552
Organism: Pantoea sp. SO10 (Prokaryotes > Bacteria > Enterobacteria > Pantoea)
The steps and any description are KEGG's general ones. This genome's genes are matched to them by orthology.
Class: Metabolism > Glycan biosynthesis and metabolism

Teichoic acids (TAs) are a class of cell surface glycopolymers found in the cell wall of Gram-positive bacteria. They are anionic polymers consisting of glycerol phosphate (GroP) or ribitol phosphate (RboP) repeat units linked by phosphodiester bonds. There are two types of teichoic acids: wall teichoic acid (WTA), which is attached to peptidoglycan by a disaccharide linkage unit, and lipoteichoic acid (LTA), which is attached to the plasma membrane by the Glc-DAG anchor. The repat units of both WTA and LTA may further be modified by glycosyl residues and/or D-alanine esters, generating structural variations.

## Reactions
* di-trans,poly-cis-Undecaprenyl diphosphate => di-trans,poly-cis-Undecaprenyl phosphate. di-trans,poly-cis-Undecaprenyl diphosphate + H2O <=> di-trans,poly-cis-Undecaprenyl phosphate + Orthophosphate (R05627, EC 3.6.1.27). Catalysed by undecaprenyl-diphosphatase: FCN45_16680; undecaprenyl-diphosphatase: ybjG (FCN45_06585).
* UDP-N-acetyl-D-glucosamine + di-trans,poly-cis-Undecaprenyl phosphate => N-Acetyl-alpha-D-glucosaminyl-diphospho-ditrans,octacis-undecaprenol. UDP-N-acetyl-D-glucosamine + di-trans,poly-cis-Undecaprenyl phosphate <=> N-Acetyl-alpha-D-glucosaminyl-diphospho-ditrans,octacis-undecaprenol + UMP (R12859, EC 2.7.8.33). Catalysed by UDP-GlcNAc:undecaprenyl-phosphate/decaprenyl-phosphate GlcNAc-1-phosphate transferase: wecA (FCN45_00725).
